Alanine and aspartate metabolism in Escherichia coli O157 H7 str FRIK2000
Subsystem of AGORA2 Escherichia coli O157 H7 str FRIK2000, a genome-scale metabolic model of Escherichia coli O157 H7 str FRIK2000, version 2.01. It holds 10 reactions and 12 genes.

1. Alanine Racemase, EC 5.1.1.1
   L-alanine <=> D-alanine  (cytosol)
   Genes: 637388.3.2040.peg or 637388.3.2285.peg

2. D-alanine--D-alanine ligase (EC 6.3.2.4)
   2 D-alanine + ATP => ADP + D-Alanyl-D-alanine + proton + hydrogenphosphate  (cytosol)

3. D-Amino acid dehydrogenase, EC 1.4.99.1
   D-alanine + Flavin adenine dinucleotide oxidized + Water => Flavin adenine dinucleotide reduced + Ammonium + Pyruvate  (cytosol)
   Genes: MBRIFRIK2000_RS0110070

4. Argininosuccinate Lyase, EC 4.3.2.1
   N(omega)-(L-Arginino)succinate <=> L-arginine + Fumarate  (cytosol)
   Genes: 637388.3.3507_26.peg or 637388.3.4319_25.peg

5. Argininosuccinate Synthase, EC 6.3.4.5
   L-aspartate + ATP + L-citrulline => AMP + N(omega)-(L-Arginino)succinate + proton + Diphosphate  (cytosol)
   Genes: 637388.3.5265_23.peg

6. Asparagine Synthase (Glutamine-Hydrolysing), EC 6.3.5.4
   L-aspartate + ATP + L-glutamine + Water => AMP + L-asparagine + L-glutamate + proton + Diphosphate  (cytosol)
   Genes: 637388.3.1198_11.peg

7. L-Asparagine Amidohydrolase / Cyanoamino Acid Metabolism / Nitrogen Metabolism Ec:3.5.1.1 Ec:3.5.1.38
   L-asparagine + Water => L-aspartate + Ammonium  (cytosol)
   Genes: 637388.3.3380_15.peg or 637388.3.4821_16.peg

8. asparagine synthetase, EC 6.3.1.1
   L-aspartate + ATP + Ammonium => AMP + L-asparagine + proton + Diphosphate  (cytosol)
   Genes: 637388.3.3006.peg

9. L-aspartase, EC 4.3.1.1
   L-aspartate => Fumarate + Ammonium  (cytosol)
   Genes: MBRIFRIK2000_RS0111830

10. Aspartate Transaminase, EC 2.6.1.1
   2-Oxoglutarate + L-aspartate <=> L-glutamate + Oxaloacetate  (cytosol)
   Genes: 637388.3.4506.peg

Genes: 637388.3.2040.peg, 637388.3.2285.peg, 637388.3.3507_26.peg, 637388.3.4319_25.peg, 637388.3.5265_23.peg, 637388.3.1198_11.peg, 637388.3.3006.peg, MBRIFRIK2000_RS0111830, 637388.3.4506.peg, MBRIFRIK2000_RS0110070, 637388.3.3380_15.peg, 637388.3.4821_16.peg